Recon3D_consistent (saracardoso/Metabolic_Models): Intracellular demand
Organism: Homo sapiens
5 reactions.
The model file names no subsystems; reactions are grouped by the subsystem or pathway that their identifiers have in BiGG, VMH, KEGG or MetaCyc, so a group may be only a fragment of its pathway.

Boundary reactions, cytosol, leaves the system: Formate; 2-Oxoglutarate.

Boundary reactions, golgi apparatus, leaves the system: T antigen (core 1).

Boundary reactions, cytosol, both ways: L-Methionine; L-Tryptophan.